SRR9220579.asm1 (Gibbons-Lab/2021_microbiome_course_data): TCA cycle
Organism: an organism or community that the file does not name
4 reactions and 8 genes.
The model file names no subsystems; reactions are grouped by the subsystem or pathway that their identifiers have in BiGG, VMH, KEGG or MetaCyc, so a group may be only a fragment of its pathway.

- Fumarate + Menaquinol 6 -> Menaquinone 6 + Succinate in the cytosol. FRD5 (EC 1.3.99.1), encoded by k141_184_46 and k141_343_1. MetaNetX MNXR99640.
- ATP + Bicarbonate + Pyruvate -> ADP + H+ + Oxaloacetate + Phosphate in the cytosol. Pyruvate carboxylase (EC 6.4.1.1), encoded by k141_1054_19 or k141_1118_1. Rhea 20844, 20845; KEGG R00344; MetaNetX MNXR102391.
- Dihydrolipoamide + NAD+ -> H+ + Lipoamide + NADH in the cytosol. Pyruvate dehydrogenase (dihydrolipoamide dehydrogenase) reversible (EC 1.8.1.4), encoded by k141_1128_36 or k141_1526_3 or k141_917_22. Rhea 33059, 33060; KEGG R01698; MetaNetX MNXR100066.
- 2-Oxoglutarate + H+ + Lipoamide <-> CO2 + S Succinyldihydrolipoamide in the cytosol. Oxoglutarate dehydrogenase (lipoamide) (EC 1.2.4.2), encoded by k141_343_3. MetaNetX MNXR95657.